Nucleotide Metabolism in an organism or community that the file does not name
Subsystem of SRR9221899.asm1 (Gibbons-Lab/2021_microbiome_course_data), a genome-scale metabolic model of an organism or community that the file does not name. It holds 51 reactions and 22 genes.
The model file names no subsystems; reactions are grouped by the subsystem or pathway that their identifiers have in BiGG, VMH, KEGG or MetaCyc, so a group may be only a fragment of its pathway.

- AMP + Inorganic triphosphate <-> ADP + Diphosphate in the cytosol. Adenylate kinase (Inorganic triphosphate) (EC 2.7.4.3), encoded by k79_100_56. MetaNetX MNXR95451.
- AMP + Inorganic triphosphate <-> ADP + Diphosphate in the cytosol. Adenylate kinase (Inorganic triphosphate), encoded by k79_100_56.
- 5-amino-1-(5-phospho-D-ribosyl)imidazole + ATP + Bicarbonate -> 5-amino-1-(5-phospho-D-ribosyl)imidazole-4-carboxylate + ADP + H+ + Phosphate in the cytosol. NCAIR synthetase and NCAIR mutase, encoded by k79_92_10 and k79_92_11.
- L-Aspartate + Carbamoyl phosphate -> N-Carbamoyl-L-aspartate + H+ + Phosphate in the cytosol. Aspartate carbamoyltransferase, encoded by k79_43_25.
- ATP + Pyridoxamine -> ADP + Pyridoxamine 5'-phosphate + H+ in the cytosol. ATP pyridoxal 5'-phosphotransferase, encoded by k79_71_23.
- Cytidine + DTTP <-> CMP + DTDP + H+ in the cytosol. DTTP cytidine 5'-phosphotransferase, encoded by k79_91_19.
- DTTP + NAD+ <-> DTDP + NADP+ + H+ in the cytosol. NAD kinase dTTP, encoded by k79_113_69.
- CMP + H2O + H+ -> Ammonium + UMP in the cytosol. CMP deaminase (EC 3.5.4.12), encoded by k79_26_8 or k79_35_7. MetaNetX MNXR96803.
- ATP + Ammonium + UTP -> ADP + CTP + 2 H+ + Phosphate in the cytosol. CTP synthase  NH3 (EC 6.3.4.2), encoded by k79_16_1. Rhea 16597, 16598; KEGG R00571; MetaNetX MNXR96944.
- ATP + Cytidine -> ADP + CMP + H+ in the cytosol. Cytidine kinase (ATP), encoded by k79_91_19.
- Cytidine + GTP -> CMP + GDP + H+ in the cytosol. Cytidine kinase (GTP), encoded by k79_91_19.
- Cytidine + DGTP <-> CMP + DGDP + H+ in the cytosol. Cytidylate kinase (dCMP,dGTP), encoded by k79_91_19.
- Cytidine + DATP -> CMP + DADP + H+ in the cytosol. DATP cytidine 5'-phosphotransferase, encoded by k79_91_19.
- ATP + Deoxyadenosine -> ADP + DAMP + H+ in the cytosol. Deoxyadenosine kinase, encoded by k79_26_5 or k79_26_6.
- DATP + Uridine -> DADP + UMP + H+ in the cytosol. DATP uridine 5'-phosphotransferase, encoded by k79_91_19.
- Cytidine + DCTP -> CMP + DCDP + H+ in the cytosol. DCTP cytidine 5'-phosphotransferase, encoded by k79_91_19.
- ATP + Deoxyguanosine -> ADP + DGMP + H+ in the cytosol. ATP deoxyguanosine 5'-phosphotransferase, encoded by k79_26_5 or k79_26_6.
- DGTP + Uridine -> DGDP + UMP + H+ in the cytosol. DGTP uridine 5'-phosphotransferase, encoded by k79_91_19.
- (S)-Dihydroorotate + NAD+ -> H+ + NADH + Orotate in the cytosol. Dihydoorotic acid dehydrogenase NAD, encoded by k79_43_29 and k79_43_30.
- ATP + Deoxyribose -> 2-Deoxy-D-ribose 5-phosphate + ADP + H+ in the cytosol. Deoxyribokinase, encoded by k79_75_15.
- DTTP + Uridine -> DTDP + UMP + H+ in the cytosol. DTTP uridine 5'-phosphotransferase, encoded by k79_91_19.
- Cytidine + DUTP -> CMP + DUDP + H+ in the cytosol. DUTP cytidine 5'-phosphotransferase, encoded by k79_91_19.
- DUTP + Uridine -> DUDP + UMP + H+ in the cytosol. DUTP uridine 5'-phosphotransferase, encoded by k79_91_19.
- ATP + L-Glutamate + TRNA (Glu) -> AMP + L-Glutamyl-tRNA(Glu) + Diphosphate in the cytosol. Glutamyl-tRNA synthetase, encoded by k79_100_10.
- 5-Methylcytosine + H2O + H+ -> Ammonium + Thymine in the cytosol. 5-Methylcytosine aminohydrolase (EC 3.5.4.1), encoded by k79_26_8. Rhea 30759, 30760; KEGG R01411; MetaNetX MNXR101425.
- DITP(4-) + H2O -> DIMP C10H12N4O7P + Diphosphate + H+ in the cytosol. Nucleoside triphosphate pyrophosphorylase (ditp), encoded by k79_76_12.
- H2O + XTP -> Diphosphate + Xanthosine 5'-phosphate + H+ in the cytosol. Nucleoside triphosphate pyrophosphorylase (xtp), encoded by k79_76_12.
- DGTP + H2O -> DGMP + Diphosphate + H+ in the cytosol. Nucleoside triphosphate pyrophosphorylase (dgtp), encoded by k79_76_12.
- GTP + H2O -> GMP + Diphosphate + H+ in the cytosol. Nucleoside triphosphate pyrophosphorylase (gtp), encoded by k79_76_12.
- H2O + UTP -> Diphosphate + UMP + H+ in the cytosol. Nucleoside triphosphate pyrophosphorylase (utp), encoded by k79_76_12.
- H2O + ITP -> IMP + Diphosphate + H+ in the cytosol. Nucleoside triphosphate pyrophosphorylase (itp), encoded by k79_76_12.
- Adenosine + Phosphate <-> Adenine + Alpha-D-Ribose 1-phosphate in the cytosol. Purine-nucleoside phosphorylase (Adenosine), encoded by k79_59_61.
- Deoxyadenosine + Phosphate <-> 2-Deoxy-D-ribose 1-phosphate + Adenine in the cytosol. Purine-nucleoside phosphorylase (Deoxyadenosine), encoded by k79_59_61.
- Deoxyuridine + Phosphate <-> 2-Deoxy-D-ribose 1-phosphate + Uracil in the cytosol. Deoxyuridine phosphorylase, encoded by k79_59_48 or k79_59_61.
- Deoxyguanosine + Phosphate <-> 2-Deoxy-D-ribose 1-phosphate + Guanine in the cytosol. Purine-nucleoside phosphorylase (Deoxyguanosine), encoded by k79_59_61.
- Deoxyinosine + Phosphate <-> 2-Deoxy-D-ribose 1-phosphate + Hypoxanthine in the cytosol. Purine-nucleoside phosphorylase (Deoxyinosine), encoded by k79_59_61.
- Inosine + Phosphate <-> Hypoxanthine + Alpha-D-Ribose 1-phosphate in the cytosol. Purine-nucleoside phosphorylase (Inosine), encoded by k79_59_61.
- Phosphate + Xanthosine <-> Alpha-D-Ribose 1-phosphate + Xanthine in the cytosol. Purine-nucleoside phosphorylase (Xanthosine), encoded by k79_59_61.
- Cytidine + Phosphate <-> Cytosine + Alpha-D-Ribose 1-phosphate in the cytosol. Pyrimidine-nucleoside phosphorylase (cytosine), encoded by k79_59_48.
- Guanosine + Phosphate -> Guanine + Alpha-D-Ribose 1-phosphate in the cytosol. Purine-nucleoside phosphorylase (Guanosine), encoded by k79_59_61.
- Phosphate + Uridine -> Alpha-D-Ribose 1-phosphate + Uracil in the cytosol. Pyrimidine-nucleoside phosphorylase (uracil), encoded by k79_59_48.
- ATP + Thymidine -> ADP + DTMP + H+ in the cytosol. Thymidine kinase (ATP:thymidine), encoded by k79_43_64.
- Cytidine + UTP -> CMP + UDP + H+ in the cytosol. UTP cytidine 5'-phosphotransferase, encoded by k79_91_19.
- DCTP + Uridine -> DCDP + UMP + H+ in the cytosol. DCTP uridine 5'-phosphotransferase, encoded by k79_91_19.
- Uridine + UTP -> UDP + UMP + H+ in the cytosol. UTP uridine 5'-phosphotransferase, encoded by k79_91_19.
- ATP + Uridine -> ADP + UMP + H+ in the cytosol. Uridine kinase (ATP:Uridine), encoded by k79_91_19.
- GTP + Uridine -> GDP + UMP + H+ in the cytosol. Uridine kinase (GTP:Uridine), encoded by k79_91_19.
- ITP + Uridine -> IDP + UMP + H+ in the cytosol. Uridine kinase (ITP:Uridine), encoded by k79_91_19.
- Cytidine + ITP -> CMP + IDP + H+ in the cytosol. ITP cytidine 5'-phosphotransferase, encoded by k79_59_30.
- ATP + Deoxyuridine -> ADP + DUMP + H+ in the cytosol. Deoxyuridine kinase (ATP:Deoxyuridine), encoded by k79_43_64.
- DUMP + H2O -> Deoxyuridine + Phosphate in the cytosol. 5'-nucleotidase (dUMP), encoded by k79_43_64 or k79_5_11.